Purine synthesis in Exiguobacterium aurantiacum DSM 6208
Subsystem of AGORA 1.03 Exiguobacterium aurantiacum DSM 6208, a genome-scale metabolic model of Exiguobacterium aurantiacum DSM 6208. It holds 10 reactions and 13 genes.

1. adenylsuccinate lyase (ADSL1r), EC 4.3.2.2
   N6-(1,2-Dicarboxyethyl)-AMP <-> AMP + Fumarate  (cytosol)
   Genes: g.241173.CDS.827 or g.241173.CDS.827

2. adenylosuccinate lyase (ADSL2r), EC 4.3.2.2
   (S)-2-[5-Amino-1-(5-phospho-D-ribosyl)imidazole-4-carboxamido]succinate <-> 5-Amino-1-(5-Phospho-D-ribosyl)imidazole-4-carboxamide + Fumarate  (cytosol)
   Genes: g.241173.CDS.827 or g.241173.CDS.827

3. Phosphoribosylaminoimidazolecarboxamide Formyltransferase (AICART), EC 2.1.2.3
   10-Formyltetrahydrofolate + 5-Amino-1-(5-Phospho-D-ribosyl)imidazole-4-carboxamide <-> 5-Formamido-1-(5-phospho-D-ribosyl)imidazole-4-carboxamide + 5,6,7,8-Tetrahydrofolate  (cytosol)
   Genes: (g.241173.CDS.779 or g.241173.CDS.275) and (g.241173.CDS.275 or g.241173.CDS.779)

4. IMP Cyclohydrolase (IMPC), EC 2.1.2.3, 3.5.4.10
   H2O + IMP <-> 5-Formamido-1-(5-phospho-D-ribosyl)imidazole-4-carboxamide  (cytosol)
   Genes: (g.241173.CDS.779 or g.241173.CDS.275) and (g.241173.CDS.275 or g.241173.CDS.779)

5. phosphoribosylglycinamide formyltransferase, irreversible (GARFTi)
   10-Formyltetrahydrofolate + N1-(5-Phospho-D-ribosyl)glycinamide -> N2-Formyl-N1-(5-phospho-D-ribosyl)glycinamide + H+ + 5,6,7,8-Tetrahydrofolate  (cytosol)
   Genes: g.241173.CDS.888 or g.241173.CDS.888

6. Phosphoribosylformylglycinamidine Synthase (PRFGS), EC 6.3.5.3
   ATP + N2-Formyl-N1-(5-phospho-D-ribosyl)glycinamide + L-glutamine + H2O -> ADP + 2-(Formamido)-N1-(5-phospho-D-ribosyl)acetamidine + L-glutamate(1-) + H+ + phosphate  (cytosol)
   Genes: g.241173.CDS.163 and g.241173.CDS.443 and g.241173.CDS.714

7. phosphoribosylaminoimidazole synthase (PRAIS), EC 6.3.3.1
   ATP + 2-(Formamido)-N1-(5-phospho-D-ribosyl)acetamidine -> ADP + 5-amino-1-(5-phospho-D-ribosyl)imidazole + 2 H+ + phosphate  (cytosol)
   Genes: g.241173.CDS.50 or g.241173.CDS.50

8. Phosphoribosylaminoimidazole carboxylase (AIRC4)
   5-amino-1-(5-phospho-D-ribosyl)imidazole + ATP + Bicarbonate -> 5-amino-1-(5-phospho-D-ribosyl)imidazole-4-carboxylate + ADP + H+ + phosphate  (cytosol)
   Genes: g.241173.CDS.418 and g.241173.CDS.531

9. phosphoribosylaminoimidazolesuccinocarboxamide synthase (PRASCSi), EC 6.3.2.6
   5-amino-1-(5-phospho-D-ribosyl)imidazole-4-carboxylate + L-aspartate(1-) + ATP -> (S)-2-[5-Amino-1-(5-phospho-D-ribosyl)imidazole-4-carboxamido]succinate + ADP + H+ + phosphate  (cytosol)
   Genes: g.241173.CDS.680 or g.241173.CDS.50

10. Glutamine Phosphoribosyldiphosphate Amidotransferase (GLUPRT), EC 2.4.2.14
   L-glutamine + H2O + 5-Phospho-alpha-D-ribose 1-diphosphate -> L-glutamate(1-) + Diphosphate + 5-Phospho-beta-D-ribosylamine  (cytosol)
   Genes: g.241173.CDS.130 or g.241173.CDS.394

Genes: g.241173.CDS.827, g.241173.CDS.779, g.241173.CDS.275, g.241173.CDS.418, g.241173.CDS.531, g.241173.CDS.888, g.241173.CDS.130, g.241173.CDS.394, g.241173.CDS.50, g.241173.CDS.680, g.241173.CDS.163, g.241173.CDS.443, g.241173.CDS.714